Pathway: Metabolic pathways - Citrobacter sp. TBCP-5362 (part 7 of 7)
KEGG pathway ciq01100
Organism: Citrobacter sp. TBCP-5362 (Prokaryotes > Bacteria > Enterobacteria > Citrobacter)
Genes are placed on KEGG's reference pathway by orthology. The organism may not use every step.
Only part of this genome's gene assignments is listed here.

Further reactions
  CDP-diacylglycerol <=> Phosphatidylglycerophosphate. CDP-diacylglycerol + sn-Glycerol 3-phosphate <=> CMP + Phosphatidylglycerophosphate (R01801, EC 2.7.8.5). Catalysed by CDP-diacylglycerol---glycerol-3-phosphate 3-phosphatidyltransferase: pgsA (FD428_08925).
  Phosphatidylglycerophosphate <=> Phosphatidylglycerol. Phosphatidylglycerophosphate + H2O <=> Phosphatidylglycerol + Orthophosphate (R02029, EC 3.1.3.27). Catalysed by phosphatidylglycerophosphatase A: pgpA (FD428_16210); phosphatidylglycerophosphatase B: pgpB (FD428_10395).
  Cardiolipin <=> Phosphatidylglycerol. 2 Phosphatidylglycerol <=> Cardiolipin + Glycerol (R07390, EC 2.7.8.-). Catalysed by cardiolipin synthase A/B: cls (FD428_10255), clsB (FD428_14400).
  D-Glucose 6-phosphate <=> D-Fructose 6-phosphate (R00771, EC 5.3.1.9). Catalysed by glucose-6-phosphate isomerase: FD428_20165.
  Cys-Gly <=> Glycine + L-Cysteine. Cys-Gly + H2O <=> L-Cysteine + Glycine (R00899, EC 3.4.11.2, 3.4.11.23, 3.4.13.-). Catalysed by aminopeptidase N: pepN (FD428_13360); dipeptidase D: pepD (FD428_17150); PepB aminopeptidase: pepB (FD428_05910).
  R-S-Cysteinylglycine <=> S-Substituted L-cysteine. R-S-Cysteinylglycine + H2O <=> S-Substituted L-cysteine + Glycine (R04951, EC 3.4.11.2, 3.4.11.23, 3.4.13.-). Catalysed by aminopeptidase N: pepN; dipeptidase D: pepD; PepB aminopeptidase: pepB.
  Glutathione disulfide <=> Glutathione. 2 Glutathione + NADP+ <=> Glutathione disulfide + NADPH + H+ (R00115, EC 1.8.1.7). Catalysed by glutathione reductase (NADPH): gorA (FD428_01020).
  Glutathione disulfide <=> Glutathione. Hydrogen peroxide + 2 Glutathione <=> Glutathione disulfide + 2 H2O (R00274, EC 1.11.1.9). Catalysed by glutathione peroxidase: FD428_12035.
  L-Fucose <=> L-Fuculose (R03163, EC 5.3.1.25, 5.3.1.3). Catalysed by L-fucose/D-arabinose isomerase: fucI (FD428_04385).
  L-Fuculose <=> L-Fuculose 1-phosphate. ATP + L-Fuculose <=> ADP + L-Fuculose 1-phosphate (R03241, EC 2.7.1.51). Catalysed by L-fuculokinase: fucK (FD428_04380).
  L-Fuculose 1-phosphate <=> Glycerone phosphate. L-Fuculose 1-phosphate <=> Glycerone phosphate + (S)-Lactaldehyde (R02262, EC 4.1.2.17). Catalysed by L-fuculose-phosphate aldolase: fucA.
  (R,R)-Tartaric acid <=> Oxaloacetate. (R,R)-Tartaric acid <=> Oxaloacetate + H2O (R00339, EC 4.2.1.32). Catalysed by L(+)-tartrate dehydratase alpha subunit: ttdA (FD428_03200); L(+)-tartrate dehydratase beta subunit: ttdB (FD428_03195).
  L-Asparagine <=> L-Aspartate. ATP + L-Aspartate + Ammonia <=> AMP + Diphosphate + L-Asparagine (R00483, EC 6.3.1.1). Catalysed by aspartate--ammonia ligase: asnA (FD428_21545).
  L-Asparagine <=> L-Aspartate. L-Asparagine + H2O <=> L-Aspartate + Ammonia (R00485, EC 3.5.1.1). Catalysed by L-asparaginase: ansB (FD428_03670), ansA (FD428_12300); L-asparaginase / beta-aspartyl-peptidase: iaaA (FD428_14175).
  ITP <=> IDP. ITP + H2O <=> IDP + Orthophosphate (R00719, EC 3.6.1.73). Catalysed by inosine/xanthosine triphosphatase: yjjX (FD428_18270).
  ITP <=> IMP. ITP + H2O <=> IMP + Diphosphate (R00720, EC 3.6.1.66, 3.6.1.8). Catalysed by nucleoside triphosphate diphosphatase: mazG.
  Ethanol <=> Acetaldehyde. Ethanol + NAD+ <=> Acetaldehyde + NADH + H+ (R00754, EC 1.1.1.1). Catalysed by alcohol dehydrogenase: eutG (FD428_06285); acetaldehyde dehydrogenase / alcohol dehydrogenase: adhE.
  D-Ribose <=> D-Ribose 5-phosphate. ATP + D-Ribose <=> ADP + D-Ribose 5-phosphate (R01051, EC 2.7.1.15). Catalysed by ribokinase: rbsK (FD428_21505).
  ADP-ribose <=> D-Ribose 5-phosphate. ADP-ribose + H2O <=> AMP + D-Ribose 5-phosphate (R01054, EC 3.6.1.13, 3.6.1.-). Catalysed by ADP-ribose diphosphatase: FD428_03300; ADP compounds hydrolase: nudE (FD428_01615).
  Butanal <=> Butanoyl-CoA. Butanal + CoA + NAD+ <=> Butanoyl-CoA + NADH + H+ (R01172, EC 1.2.1.10). Catalysed by acetaldehyde dehydrogenase / alcohol dehydrogenase: adhE.
  Acyl-[acyl-carrier protein] <=> trans-2,3-Dehydroacyl-[acyl-carrier protein]. Acyl-[acyl-carrier protein] + NADP+ <=> trans-2,3-Dehydroacyl-[acyl-carrier protein] + NADPH + H+ (R01404, EC 1.3.1.10). Catalysed by enoyl-[acyl-carrier protein] reductase I: fabI.
  D-Xylose <=> D-Xylulose (R01432, EC 5.3.1.5). Catalysed by xylose isomerase: xylA.
  Cob(I)alamin <=> Cobamide coenzyme. ATP + Cob(I)alamin <=> Triphosphate + Cobamide coenzyme (R01492, EC 2.5.1.154, 2.5.1.17). Catalysed by ethanolamine utilization cobalamin adenosyltransferase: eutT (FD428_06255); cob(I)alamin adenosyltransferase: cobO.
  Deoxycytidine <=> dCMP. dCMP + H2O <=> Deoxycytidine + Orthophosphate (R01664, EC 3.1.3.5, 3.1.3.89). Catalysed by 5'-nucleotidase: nagD; 5'/3'-nucleotidase: surE; 5'-deoxynucleotidase: FD428_07025.
  Butanoic acid <=> Butanoyl-CoA. Butanoyl-CoA + Acetate <=> Butanoic acid + Acetyl-CoA (R01179, EC 2.8.3.8). Catalysed by acetate CoA/acetoacetate CoA-transferase alpha subunit: atoD; acetate CoA/acetoacetate CoA-transferase beta subunit: FD428_07230.
  Pyridoxal <=> Pyridoxamine. Pyridoxamine + H2O + Oxygen <=> Pyridoxal + Ammonia + Hydrogen peroxide (R01710, EC 1.4.3.5). Catalysed by pyridoxamine 5'-phosphate oxidase: pdxH.
  Pyridoxal <=> Pyridoxine. Pyridoxine + Oxygen <=> Pyridoxal + Hydrogen peroxide (R01711, EC 1.4.3.5). Catalysed by pyridoxamine 5'-phosphate oxidase: pdxH.
  2-Keto-D-gluconic acid <=> D-Gluconic acid. D-Gluconic acid + NADP+ <=> 2-Keto-D-gluconic acid + NADPH + H+ (R01739, EC 1.1.1.215). Catalysed by glyoxylate/hydroxypyruvate/2-ketogluconate reductase: ghrB.
  O-Acetyl-L-homoserine <=> L-Homoserine. Acetyl-CoA + L-Homoserine <=> CoA + O-Acetyl-L-homoserine (R01776, EC 2.3.1.31). Catalysed by homoserine O-succinyltransferase/O-acetyltransferase: metA.
  Glutathionylspermidine <=> Spermidine + Glutathione. ATP + Glutathione + Spermidine <=> ADP + Orthophosphate + Glutathionylspermidine (R01917, EC 6.3.1.8). Catalysed by glutathionylspermidine amidase/synthetase: FD428_03525.
  Glutathionylspermidine <=> Spermidine + Glutathione. Glutathionylspermidine + H2O <=> Glutathione + Spermidine (R01918, EC 3.5.1.78). Catalysed by glutathionylspermidine amidase/synthetase: FD428_03525.
  O-Acetyl-L-homoserine <=> L-Homocysteine. O-Acetyl-L-homoserine + Thiosulfate + Thioredoxin + H+ <=> L-Homocysteine + Sulfite + Thioredoxin disulfide + Acetate (R02026). Catalysed by cystathionine gamma-synthase: metB.
  Mannitol <=> D-Mannitol 1-phosphate. D-Mannitol 1-phosphate + H2O <=> Mannitol + Orthophosphate (R02167, EC 3.1.3.22). Catalysed by mannitol-1-/sugar-/sorbitol-6-/2-deoxyglucose-6-phosphatase: FD428_07870, hxpB (FD428_12120).
  D-Mannitol 1-phosphate <=> D-Fructose 6-phosphate. D-Mannitol 1-phosphate + NAD+ <=> D-Fructose 6-phosphate + NADH + H+ (R00758, EC 1.1.1.17). Catalysed by mannitol-1-phosphate 5-dehydrogenase: mtlD (FD428_00610).
  Propane-1,2-diol <=> (S)-Lactaldehyde. Propane-1,2-diol + NAD+ <=> (S)-Lactaldehyde + NADH + H+ (R02257, EC 1.1.1.77). Catalysed by lactaldehyde reductase: fucO.
  (S)-Lactaldehyde <=> (S)-Lactate. (S)-Lactaldehyde + NAD+ + H2O <=> (S)-Lactate + NADH + H+ (R01446, EC 1.2.1.22). Catalysed by lactaldehyde dehydrogenase / glycolaldehyde dehydrogenase: aldA.
  Arachidonate <=> Phosphatidylcholine. Phosphatidylcholine + H2O <=> 1-Acyl-sn-glycero-3-phosphocholine + Arachidonate (R01317, EC 3.1.1.4). Catalysed by phospholipase A1/A2: pldA.
  Nicotinamide-beta-riboside <=> Nicotinamide. Nicotinamide-beta-riboside + Orthophosphate <=> Nicotinamide + alpha-D-Ribose 1-phosphate (R02294, EC 2.4.2.1). Catalysed by purine-nucleoside phosphorylase: xapA; purine-nucleoside phosphorylase: deoD.
  Nicotinamide-beta-riboside <=> Nicotinamide D-ribonucleotide. Nicotinamide D-ribonucleotide + H2O <=> Nicotinamide-beta-riboside + Orthophosphate (R02323, EC 3.1.3.5). Catalysed by 5'-nucleotidase: nagD; 5'/3'-nucleotidase: surE.
  Nicotinamide D-ribonucleotide <=> NAD+. NAD+ + H2O <=> AMP + Nicotinamide D-ribonucleotide (R00103, EC 3.6.1.22, 3.6.1.9). Catalysed by NAD+ diphosphatase: nudC; nucleoside triphosphate diphosphatase: mazG.
  Nicotinamide D-ribonucleotide <=> NAD+. ATP + Nicotinamide D-ribonucleotide <=> Diphosphate + NAD+ (R00137, EC 2.7.7.1, 2.7.7.18). Catalysed by nicotinate-nucleotide adenylyltransferase: nadD; HTH-type transcriptional regulator, transcriptional repressor of NAD biosynthesis genes: nadR.
  Nicotinamide D-ribonucleotide <=> Nicotinate D-ribonucleotide. Nicotinamide D-ribonucleotide + H2O <=> Nicotinate D-ribonucleotide + Ammonia (R02322, EC 3.5.1.42). Catalysed by nicotinamide-nucleotide amidase: pncC (FD428_04900).
  Nicotinamide-beta-riboside <=> Nicotinamide D-ribonucleotide. ATP + Nicotinamide-beta-riboside <=> ADP + Nicotinamide D-ribonucleotide (R02324, EC 2.7.1.22). Catalysed by HTH-type transcriptional regulator, transcriptional repressor of NAD biosynthesis genes: nadR.
  Propane-1,2-diol <=> Propanal. Propane-1,2-diol <=> Propanal + H2O (R02376, EC 4.2.1.28). Catalysed by propanediol dehydratase large subunit: pduC (FD428_08290); propanediol dehydratase medium subunit: pduD (FD428_08285); propanediol dehydratase small subunit: pduE (FD428_08280).
  L-Rhamnose <=> L-Rhamnulose (R02437, EC 5.3.1.14). Catalysed by L-rhamnose isomerase: rhaA (FD428_20770).
  L-Rhamnulose <=> L-Rhamnulose 1-phosphate. ATP + L-Rhamnulose <=> ADP + L-Rhamnulose 1-phosphate (R03014, EC 2.7.1.5). Catalysed by rhamnulokinase: rhaB.
  L-Rhamnulose 1-phosphate <=> Glycerone phosphate. L-Rhamnulose 1-phosphate <=> Glycerone phosphate + (S)-Lactaldehyde (R02263, EC 4.1.2.19). Catalysed by rhamnulose-1-phosphate aldolase: rhaD.
  Deoxycytidine <=> Deoxyuridine. Deoxycytidine + H2O <=> Deoxyuridine + Ammonia (R02485, EC 3.5.4.5). Catalysed by cytidine deaminase: cdd.
  Deoxyuridine <=> dUMP. dUMP + H2O <=> Deoxyuridine + Orthophosphate (R02102, EC 3.1.3.5, 3.1.3.89). Catalysed by 5'-nucleotidase: nagD; 5'/3'-nucleotidase: surE; 5'-deoxynucleotidase: FD428_07025.
  Deoxyuridine <=> Uracil. Deoxyuridine + Orthophosphate <=> Uracil + 2-Deoxy-D-ribose 1-phosphate (R02484, EC 2.4.2.3, 2.4.2.4, 2.4.2.1). Catalysed by uridine phosphorylase: FD428_21135, FD428_21385; thymidine phosphorylase: deoA; purine-nucleoside phosphorylase: xapA; purine-nucleoside phosphorylase: deoD.
  (R)-Lactaldehyde <=> Methylglyoxal. (R)-Lactaldehyde + NAD+ <=> Methylglyoxal + NADH + H+ (R02527, EC 1.1.1.79). Catalysed by glyoxylate/hydroxypyruvate reductase: ghrA.
  (R)-S-Lactoylglutathione <=> Methylglyoxal. (R)-S-Lactoylglutathione <=> Glutathione + Methylglyoxal (R02530, EC 4.4.1.5). Catalysed by lactoylglutathione lyase: gloA (FD428_11735).
  Mannitol <=> D-Mannitol 1-phosphate. Protein N(pi)-phospho-L-histidine + Mannitol <=> Protein histidine + D-Mannitol 1-phosphate (R02704, EC 2.7.1.197). Catalysed by mannitol PTS system EIIA component: cmtB (FD428_03780).
  beta-D-Fructose 6-phosphate <=> alpha-D-Glucose 6-phosphate. alpha-D-Glucose 6-phosphate <=> beta-D-Fructose 6-phosphate (R02740, EC 5.3.1.9). Catalysed by glucose-6-phosphate isomerase: FD428_20165.
  2-Deoxy-D-ribose 1-phosphate <=> 2-Deoxy-D-ribose 5-phosphate (R02749, EC 5.4.2.7). Catalysed by phosphopentomutase: deoB.
  2-Deoxy-D-ribose 5-phosphate <=> D-Glyceraldehyde 3-phosphate. 2-Deoxy-D-ribose 5-phosphate <=> D-Glyceraldehyde 3-phosphate + Acetaldehyde (R01066, EC 4.1.2.4). Catalysed by deoxyribose-phosphate aldolase: deoC (FD428_18350).
  2-Deoxy-D-ribose 5-phosphate <=> Deoxyribose. 2-Deoxy-D-ribose 5-phosphate + ADP <=> Deoxyribose + ATP (R02750, EC 2.7.1.15). Catalysed by ribokinase: rbsK.
  (3R)-3-Hydroxyacyl-[acyl-carrier protein] <=> trans-2,3-Dehydroacyl-[acyl-carrier protein]. (3R)-3-Hydroxyacyl-[acyl-carrier protein] <=> trans-2,3-Dehydroacyl-[acyl-carrier protein] + H2O (R10208, EC 4.2.1.59). Catalysed by 3-hydroxyacyl-[acyl-carrier protein] dehydratase / trans-2-decenoyl-[acyl-carrier protein] isomerase: fabA; 3-hydroxyacyl-[acyl-carrier-protein] dehydratase: fabZ.
  UDP-N-acetylmuramoyl-L-alanine <=> UDP-N-acetylmuramoyl-L-alanyl-D-glutamate. ATP + UDP-N-acetylmuramoyl-L-alanine + D-Glutamate <=> ADP + Orthophosphate + UDP-N-acetylmuramoyl-L-alanyl-D-glutamate (R02783, EC 6.3.2.9). Catalysed by UDP-N-acetylmuramoylalanine--D-glutamate ligase: murD (FD428_17805).
  UDP-N-acetylmuramoyl-L-alanyl-gamma-D-glutamyl-L-lysine <=> UDPMurNAc(oyl-L-Ala-D-gamma-Glu-L-Lys-D-Ala-D-Ala). ATP + UDP-N-acetylmuramoyl-L-alanyl-gamma-D-glutamyl-L-lysine + D-Alanyl-D-alanine <=> ADP + Orthophosphate + UDPMurNAc(oyl-L-Ala-D-gamma-Glu-L-Lys-D-Ala-D-Ala) (R04573, EC 6.3.2.10). Catalysed by UDP-N-acetylmuramoyl-tripeptide--D-alanyl-D-alanine ligase: murF.
  UDPMurNAc(oyl-L-Ala-D-gamma-Glu-L-Lys-D-Ala-D-Ala) <=> MurAc(oyl-L-Ala-D-gamma-Glu-L-Lys-D-Ala-D-Ala)-diphospho-undecaprenol. UDPMurNAc(oyl-L-Ala-D-gamma-Glu-L-Lys-D-Ala-D-Ala) + di-trans,poly-cis-Undecaprenyl phosphate <=> UMP + MurAc(oyl-L-Ala-D-gamma-Glu-L-Lys-D-Ala-D-Ala)-diphospho-undecaprenol (R05629, EC 2.7.8.13). Catalysed by phospho-N-acetylmuramoyl-pentapeptide-transferase: mraY.
  MurAc(oyl-L-Ala-D-gamma-Glu-L-Lys-D-Ala-D-Ala)-diphospho-undecaprenol <=> Undecaprenyl-diphospho-N-acetylmuramoyl-(N-acetylglucosamine)-L-alanyl-gamma-D-glutamyl-L-lysyl-D-alanyl-D-alanine. MurAc(oyl-L-Ala-D-gamma-Glu-L-Lys-D-Ala-D-Ala)-diphospho-undecaprenol + UDP-N-acetyl-alpha-D-glucosamine <=> Undecaprenyl-diphospho-N-acetylmuramoyl-(N-acetylglucosamine)-L-alanyl-gamma-D-glutamyl-L-lysyl-D-alanyl-D-alanine + UDP (R05662, EC 2.4.1.227). Catalysed by UDP-N-acetylglucosamine--N-acetylmuramyl-(pentapeptide) pyrophosphoryl-undecaprenol N-acetylglucosamine transferase: murG.
  Pantetheine <=> Pantetheine 4'-phosphate. ATP + Pantetheine <=> ADP + Pantetheine 4'-phosphate (R02971, EC 2.7.1.33). Catalysed by type I pantothenate kinase: coaA.
  UDP-N-acetylmuramoyl-L-alanine <=> UDP-N-acetylmuramate. ATP + UDP-N-acetylmuramate + L-Alanine <=> ADP + Orthophosphate + UDP-N-acetylmuramoyl-L-alanine (R03193, EC 6.3.2.8). Catalysed by UDP-N-acetylmuramate--alanine ligase: murC (FD428_17790).
  O-Acetyl-L-homoserine <=> L-Cystathionine. O-Acetyl-L-homoserine + L-Cysteine <=> L-Cystathionine + Acetate (R03217, EC 2.5.1.48). Catalysed by cystathionine gamma-synthase: metB.
  2',3'-Cyclic AMP <=> 3'-AMP. 2',3'-Cyclic AMP + H2O <=> 3'-AMP (R03537, EC 3.1.4.16). Catalysed by 2',3'-cyclic-nucleotide 2'-phosphodiesterase / 3'-nucleotidase: cpdB (FD428_19030).
  3'-AMP <=> Adenosine. 3'-AMP + H2O <=> Adenosine + Orthophosphate (R01562, EC 3.1.3.6). Catalysed by 2',3'-cyclic-nucleotide 2'-phosphodiesterase / 3'-nucleotidase: cpdB; 5'/3'-nucleotidase: surE.
  2',3'-Cyclic UMP <=> 3'-UMP. 2',3'-Cyclic UMP + H2O <=> 3'-UMP (R03538, EC 3.1.4.16). Catalysed by 2',3'-cyclic-nucleotide 2'-phosphodiesterase / 3'-nucleotidase: cpdB.
  3'-UMP <=> Uridine. 3'-UMP + H2O <=> Uridine + Orthophosphate (R01877, EC 3.1.3.6). Catalysed by 2',3'-cyclic-nucleotide 2'-phosphodiesterase / 3'-nucleotidase: cpdB; 5'/3'-nucleotidase: surE.
  Carbamate <=> Carbamoyl phosphate. ATP + Carbamate <=> ADP + Carbamoyl phosphate (R01395, EC 6.3.5.5). Catalysed by carbamoyl-phosphate synthase large subunit: carB; carbamoyl-phosphate synthase small subunit: carA.
  D-Allose <=> D-Allose 6-phosphate. ATP + D-Allose <=> ADP + D-Allose 6-phosphate (R03576, EC 2.7.1.55). Catalysed by allose kinase: alsK (FD428_19780).
  D-Allose 6-phosphate <=> D-Allulose 6-phosphate (R09030, EC 5.3.1.6). Catalysed by ribose 5-phosphate isomerase B: rpiB.
  D-Allulose 6-phosphate <=> D-Fructose 6-phosphate (R09031, EC 5.1.3.-). Catalysed by D-allulose-6-phosphate 3-epimerase: rpe (FD428_19775).
  Hydrogen selenide <=> Selenophosphoric acid. ATP + Hydrogen selenide + H2O <=> AMP + Selenophosphoric acid + Orthophosphate (R03595, EC 2.7.9.3). Catalysed by selenide, water dikinase: selD (FD428_12285).
  Selenophosphoric acid <=> L-Selenocysteinyl-tRNA(Sec). L-Seryl-tRNA(Sec) + Selenophosphoric acid <=> L-Selenocysteinyl-tRNA(Sec) + Orthophosphate (R08219, EC 2.9.1.1). Catalysed by L-seryl-tRNA(Ser) seleniumtransferase: FD428_18900.
  Linoleate <=> Phosphatidylcholine. Phosphatidylcholine + H2O <=> 1-Acyl-sn-glycero-3-phosphocholine + Linoleate (R07064, EC 3.1.1.4). Catalysed by phospholipase A1/A2: pldA.
  Glutaminyl-tRNA <=> L-Glutamine. ATP + L-Glutamine + tRNA(Gln) <=> AMP + Diphosphate + Glutaminyl-tRNA (R03652, EC 6.1.1.18). Catalysed by glutaminyl-tRNA synthetase: glnS (FD428_15010).
  Phylloquinone <=> Phylloquinol. Phylloquinone + NADH + H+ <=> Phylloquinol + NAD+ (R03816, EC 1.6.5.2). Catalysed by NAD(P)H dehydrogenase (quinone): wrbA.
  2',3'-Cyclic CMP <=> 3'-CMP. 2',3'-Cyclic CMP + H2O <=> 3'-CMP (R03929, EC 3.1.4.16). Catalysed by 2',3'-cyclic-nucleotide 2'-phosphodiesterase / 3'-nucleotidase: cpdB.
  3'-CMP <=> Cytidine. 3'-CMP + H2O <=> Cytidine + Orthophosphate (R02370, EC 3.1.3.6). Catalysed by 2',3'-cyclic-nucleotide 2'-phosphodiesterase / 3'-nucleotidase: cpdB; 5'/3'-nucleotidase: surE.
  3-Hydroxyisovaleryl-CoA <=> 3-Methylcrotonyl-CoA. 3-Hydroxyisovaleryl-CoA <=> 3-Methylcrotonyl-CoA + H2O (R04137, EC 4.2.1.17). Catalysed by 3-hydroxyacyl-CoA dehydrogenase / enoyl-CoA hydratase / 3-hydroxybutyryl-CoA epimerase: fadJ; 3-hydroxyacyl-CoA dehydrogenase / enoyl-CoA hydratase / 3-hydroxybutyryl-CoA epimerase / enoyl-CoA isomerase: fadB.
  (2S,3S)-3-Hydroxy-2-methylbutanoyl-CoA <=> 2-Methylacetoacetyl-CoA. (2S,3S)-3-Hydroxy-2-methylbutanoyl-CoA + NAD+ <=> 2-Methylacetoacetyl-CoA + NADH + H+ (R04203, EC 1.1.1.35). Catalysed by 3-hydroxyacyl-CoA dehydrogenase / enoyl-CoA hydratase / 3-hydroxybutyryl-CoA epimerase: fadJ; 3-hydroxyacyl-CoA dehydrogenase / enoyl-CoA hydratase / 3-hydroxybutyryl-CoA epimerase / enoyl-CoA isomerase: fadB.
  (2S,3S)-3-Hydroxy-2-methylbutanoyl-CoA <=> 2-Methylbut-2-enoyl-CoA. (2S,3S)-3-Hydroxy-2-methylbutanoyl-CoA <=> 2-Methylbut-2-enoyl-CoA + H2O (R04204, EC 4.2.1.17). Catalysed by 3-hydroxyacyl-CoA dehydrogenase / enoyl-CoA hydratase / 3-hydroxybutyryl-CoA epimerase: fadJ; 3-hydroxyacyl-CoA dehydrogenase / enoyl-CoA hydratase / 3-hydroxybutyryl-CoA epimerase / enoyl-CoA isomerase: fadB.
  L-Selenocysteine <=> L-Selenocystathionine. O-Phosphorylhomoserine + L-Selenocysteine <=> L-Selenocystathionine + Orthophosphate (R04944, EC 2.5.1.48). Catalysed by cystathionine gamma-synthase: metB.
  L-Selenocystathionine <=> Selenohomocysteine. L-Selenocystathionine + H2O <=> Selenohomocysteine + Ammonia + Pyruvate (R04941, EC 4.4.1.13). Catalysed by cysteine-S-conjugate beta-lyase: metC; cysteine-S-conjugate beta-lyase: FD428_02810, FD428_11580.
  Selenohomocysteine <=> L-Selenomethionine. Selenohomocysteine + 5-Methyltetrahydropteroyltri-L-glutamate <=> L-Selenomethionine + Tetrahydropteroyltri-L-glutamate (R09365, EC 2.1.1.13, 2.1.1.14). Catalysed by 5-methyltetrahydrofolate--homocysteine methyltransferase: metH; 5-methyltetrahydropteroyltriglutamate--homocysteine methyltransferase: FD428_17050.
  L-Selenomethionine <=> Methaneselenol. L-Selenomethionine + H2O <=> Methaneselenol + Ammonia + 2-Oxobutanoate (R04770, EC 4.4.1.11). Catalysed by methionine-gamma-lyase: megL.
  L-Selenomethionine <=> Selenomethionyl-tRNA(Met). ATP + L-Selenomethionine + tRNA(Met) <=> AMP + Diphosphate + Selenomethionyl-tRNA(Met) (R04773, EC 6.1.1.10). Catalysed by methionyl-tRNA synthetase: metG (FD428_07760).
  L-Selenocysteine <=> L-Selenocystathionine. O-Succinyl-L-homoserine + L-Selenocysteine <=> L-Selenocystathionine + Succinate (R04946, EC 2.5.1.48). Catalysed by cystathionine gamma-synthase: metB.
  2',3'-Cyclic GMP <=> Guanosine 3'-phosphate. 2',3'-Cyclic GMP + H2O <=> Guanosine 3'-phosphate (R05135, EC 3.1.4.16). Catalysed by 2',3'-cyclic-nucleotide 2'-phosphodiesterase / 3'-nucleotidase: cpdB.
  Guanosine 3'-phosphate <=> Guanosine. Guanosine 3'-phosphate + H2O <=> Guanosine + Orthophosphate (R02148, EC 3.1.3.6). Catalysed by 2',3'-cyclic-nucleotide 2'-phosphodiesterase / 3'-nucleotidase: cpdB; 5'/3'-nucleotidase: surE.
  trans-3-Chloroallyl aldehyde <=> trans-3-Chloro-2-propene-1-ol. trans-3-Chloro-2-propene-1-ol + NAD+ <=> trans-3-Chloroallyl aldehyde + NADH + H+ (R05233, EC 1.1.1.1). Catalysed by acetaldehyde dehydrogenase / alcohol dehydrogenase: adhE.
  cis-3-Chloroallyl aldehyde <=> cis-3-Chloro-2-propene-1-ol. cis-3-Chloro-2-propene-1-ol + NAD+ <=> cis-3-Chloroallyl aldehyde + NADH + H+ (R05234, EC 1.1.1.1). Catalysed by acetaldehyde dehydrogenase / alcohol dehydrogenase: adhE.
  cis-2-Chloro-4-carboxymethylenebut-2-en-1,4-olide <=> 2-Chloromaleylacetate. cis-2-Chloro-4-carboxymethylenebut-2-en-1,4-olide + H2O <=> 2-Chloromaleylacetate (R05511, EC 3.1.1.45). Catalysed by carboxymethylenebutenolidase: FD428_03450, FD428_21140.
  D-Galactarate <=> 5-Dehydro-4-deoxy-D-glucarate. D-Galactarate <=> 5-Dehydro-4-deoxy-D-glucarate + H2O (R05608, EC 4.2.1.42). Catalysed by galactarate dehydratase: garD (FD428_02865).
  D-Sorbitol <=> Sorbitol 6-phosphate. Protein N(pi)-phospho-L-histidine + D-Sorbitol <=> Protein histidine + Sorbitol 6-phosphate (R05820, EC 2.7.1.198). Catalysed by glucitol/sorbitol PTS system EIIA component: srlB (FD428_04865); glucitol/sorbitol PTS system EIIB component: srlE (FD428_04870); glucitol/sorbitol PTS system EIIC component: srlA (FD428_04875).
  L-Allothreonine <=> Glycine. L-Allothreonine <=> Glycine + Acetaldehyde (R06171, EC 4.1.2.48). Catalysed by threonine aldolase: ltaE.
  1-(1-Alkenyl)-sn-glycero-3-phosphoethanolamine <=> O-1-Alk-1-enyl-2-acyl-sn-glycero-3-phosphoethanolamine. O-1-Alk-1-enyl-2-acyl-sn-glycero-3-phosphoethanolamine + H2O <=> 1-(1-Alkenyl)-sn-glycero-3-phosphoethanolamine + Carboxylate (R07379, EC 3.1.1.4). Catalysed by phospholipase A1/A2: pldA.
  (R)-Lipoate <=> Lipoyl-AMP. ATP + (R)-Lipoate <=> Diphosphate + Lipoyl-AMP (R07770, EC 6.3.1.20). Catalysed by lipoate---protein ligase: lplA.
  4-Fluoromuconolactone <=> 2-Maleylacetate. 4-Fluoromuconolactone + H2O <=> 2-Maleylacetate + Hydrofluoric acid (R08121, EC 3.1.1.45). Catalysed by carboxymethylenebutenolidase: FD428_03450, FD428_21140.
  N-Acetyl-D-galactosamine <=> N-Acetyl-D-galactosamine 6-phosphate. N-Acetyl-D-galactosamine + Protein N(pi)-phospho-L-histidine <=> N-Acetyl-D-galactosamine 6-phosphate + Protein histidine (R08366, EC 2.7.1.-). Catalysed by N-acetylgalactosamine PTS system EIIB component: agaV (FD428_02850); N-acetylgalactosamine PTS system EIIC component: FD428_02845.
  N-Acetyl-D-galactosamine 6-phosphate <=> D-Galactosamine 6-phosphate. N-Acetyl-D-galactosamine 6-phosphate + H2O <=> D-Galactosamine 6-phosphate + Acetate (R05168, EC 3.5.1.-). Catalysed by N-acetylgalactosamine-6-phosphate deacetylase: nagA (FD428_02830).
  1D-chiro-Inositol <=> 1-Keto-D-chiro-inositol. 1D-chiro-Inositol + NAD+ <=> 1-Keto-D-chiro-inositol + NADH + H+ (R09951, EC 1.1.1.369). Catalysed by myo-inositol 2-dehydrogenase / D-chiro-inositol 1-dehydrogenase: iolG.
  Linamarin <=> Acetone cyanohydrin. Linamarin + H2O <=> Acetone cyanohydrin + beta-D-Glucose (R10040, EC 3.2.1.21). Catalysed by beta-glucosidase: bglX.
  L-Allothreonine <=> L-2-Amino-3-oxobutanoic acid. L-Allothreonine + NADP+ <=> L-2-Amino-3-oxobutanoic acid + NADPH + H+ (R10851, EC 1.1.1.381). Catalysed by 3-hydroxy acid dehydrogenase / malonic semialdehyde reductase: ydfG.
  (S)-2-Aminobutanoate <=> 2-Oxobutanoate. (S)-2-Aminobutanoate + 2-Oxoglutarate <=> 2-Oxobutanoate + L-Glutamate (R10991, EC 2.6.1.42). Catalysed by branched-chain amino acid aminotransferase: ilvE.
  (S)-2-Aminobutanoate <=> gamma-L-Glutamyl-L-2-aminobutyrate. ATP + L-Glutamate + (S)-2-Aminobutanoate <=> ADP + Orthophosphate + gamma-L-Glutamyl-L-2-aminobutyrate (R10993, EC 6.3.2.2). Catalysed by glutamate---cysteine ligase: gshA.
  gamma-L-Glutamyl-L-2-aminobutyrate <=> Ophthalmate. ATP + gamma-L-Glutamyl-L-2-aminobutyrate + Glycine <=> ADP + Orthophosphate + Ophthalmate (R10994, EC 6.3.2.3). Catalysed by glutathione synthase: gshB.
  (R)-Lipoate <=> Enzyme N6-(lipoyl)lysine. ATP + (R)-Lipoate + [Lipoyl-carrier protein]-L-lysine <=> Protein N6-(lipoyl)lysine + AMP + Diphosphate (R11143, EC 6.3.1.20). Catalysed by lipoate---protein ligase: lplA.
  H. pylori KDO2-lipid IVA <=> Stearoyl-KDO2-lipid IVA. Octadecanoyl-[acyl-carrier protein] + H. pylori KDO2-lipid IVA <=> Stearoyl-KDO2-lipid IVA + Acyl-carrier protein (R12193, EC 2.3.1.-). Catalysed by Kdo2-lipid IVA lauroyltransferase/acyltransferase: lpxL.
  Acyl-[acyl-carrier protein] <=> Acyl phosphate. Acyl-[acyl-carrier protein] + Orthophosphate <=> Acyl phosphate + Acyl-carrier protein (R12240, EC 2.3.1.274). Catalysed by phosphate acyltransferase: plsX (FD428_12690).
  (R)-Lipoate <=> Lipoylprotein. ATP + (R)-Lipoate + Glycine cleavage system H <=> Lipoylprotein + AMP + Diphosphate (R12433, EC 6.3.1.20). Catalysed by lipoate---protein ligase: lplA.
  Dihydrolipoate <=> Dihydrolipoyl-AMP. ATP + Dihydrolipoate <=> Dihydrolipoyl-AMP + Diphosphate (R12434). Catalysed by lipoate---protein ligase: lplA.
  Daidzin <=> Daidzein. Daidzin + H2O <=> Daidzein + beta-D-Glucose (R13051, EC 3.2.1.21). Catalysed by beta-glucosidase: bglX.
  Acyl-[acyl-carrier protein] + Malonyl-[acyl-carrier protein] <=> 3-Oxoacyl-[acyl-carrier protein] + CO2 + Acyl-carrier protein (R02768, EC 2.3.1.41). Catalysed by 3-oxoacyl-[acyl-carrier-protein] synthase I: FD428_01170.

Other genes on the map
  petA (FD428_09985): ubiquinol-cytochrome c reductase iron-sulfur subunit [K00411; EC 7.1.1.8]
  cydX (FD428_14710): cytochrome bd-I ubiquinol oxidase subunit X [K00424; EC 7.1.1.7]
  atpB (FD428_21575): F-type H+-transporting ATPase subunit a [K02108]
  atpF (FD428_21585): F-type H+-transporting ATPase subunit b [K02109]
  atpE (FD428_21580): F-type H+-transporting ATPase subunit c [K02110]
  atpA (FD428_21595): F-type H+/Na+-transporting ATPase subunit alpha [K02111; EC 7.1.2.2, 7.2.2.1]
  atpD (FD428_21605): F-type H+/Na+-transporting ATPase subunit beta [K02112; EC 7.1.2.2, 7.2.2.1]
  atpH (FD428_21590): F-type H+-transporting ATPase subunit delta [K02113]
  atpC (FD428_21610): F-type H+-transporting ATPase subunit epsilon [K02114]
  atpG (FD428_21600): F-type H+-transporting ATPase subunit gamma [K02115]
  rfaF (FD428_00505): lipopolysaccharide heptosyltransferase II [K02843; EC 2.4.99.24]
  FD428_00460: glycosyltransferase family 4 protein [K02844; EC 2.4.1.-]
  FD428_00495: O-antigen ligase family protein [K02847; EC 2.4.99.26]
  rfaP (FD428_00465): lipopolysaccharide core heptose(I) kinase [K02848; EC 2.7.1.235]
  rfaQ (FD428_00485): lipopolysaccharide heptosyltransferase III [K02849; EC 2.4.99.25]
  mtgA (FD428_02500): peptidoglycan glycosyltransferase [K03814; EC 2.4.99.28]
  mrcB (FD428_17505): penicillin-binding protein 1B [K05365; EC 2.4.99.28, 3.4.16.4]
  mrcA (FD428_01620): penicillin-binding protein 1A [K05366; EC 2.4.99.28, 3.4.16.4]
  pbpC (FD428_05930): penicillin-binding protein 1C [K05367; EC 2.4.99.28]
  dacD (FD428_08180): serine-type D-Ala-D-Ala carboxypeptidase (penicillin-binding protein 5/6) [K07258; EC 3.4.16.4]
  dacC (FD428_14130): serine-type D-Ala-D-Ala carboxypeptidase (penicillin-binding protein 5/6) [K07258; EC 3.4.16.4]
  dacA (FD428_15195): serine-type D-Ala-D-Ala carboxypeptidase (penicillin-binding protein 5/6) [K07258; EC 3.4.16.4]
  FD428_20915: sulfoquinovose isomerase [K18479; EC 5.3.1.31]

Modules complete in this genome
  Valine/isoleucine biosynthesis, pyruvate => valine / 2-oxobutanoate => isoleucine (M00019)
  Cysteine biosynthesis, serine => cysteine (M00021)
  Shikimate pathway, phosphoenolpyruvate + erythrose-4P => chorismate (M00022)
  Tryptophan biosynthesis, chorismate => tryptophan (M00023)
  Phenylalanine biosynthesis, chorismate => phenylpyruvate => phenylalanine (M00024)
  Tyrosine biosynthesis, chorismate => HPP => tyrosine (M00025)
  Riboflavin biosynthesis, plants and bacteria, GTP => riboflavin/FMN/FAD (M00125)
  Tetrahydrofolate biosynthesis, GTP => THF (M00126)
  C10-C20 isoprenoid biosynthesis, bacteria (M00364)
  Histidine biosynthesis, PRPP => histidine (M00026)
  Ornithine biosynthesis, glutamate => ornithine (M00028)
  Thiamine biosynthesis, prokaryotes, AIR (+ DXP/tyrosine) => TMP/TPP (M00127)
  De novo purine biosynthesis, PRPP + glutamine => IMP (M00048)
  Adenine ribonucleotide biosynthesis, IMP => ADP,ATP (M00049)
  De novo pyrimidine biosynthesis, glutamine (+ PRPP) => UMP (M00051)
  Methionine salvage pathway (M00034)
  beta-Oxidation, acyl-CoA synthesis (M00086)
  Polyamine biosynthesis, arginine => agmatine => putrescine => spermidine (M00133)
  KDO2-lipid A biosynthesis, Raetz pathway, LpxL-LpxM type (M00060)
  CMP-KDO biosynthesis, ribulose-5P => CMP-KDO (M00063)
  ADP-LDmanHep biosynthesis, sedoheptulose-7P => ADP-LDmanHep (M00064)
  Histidine degradation, histidine => N-formiminoglutamate => glutamate (M00045)
  NADH:quinone oxidoreductase, prokaryotes (M00144)
  Succinate dehydrogenase, prokaryotes (M00149)
  Citrate cycle, first carbon oxidation, oxaloacetate => 2-oxoglutarate (M00010)
  Citrate cycle, second carbon oxidation, 2-oxoglutarate => oxaloacetate (M00011)
  Glyoxylate cycle (M00012)
  Glycolysis, core module involving three-carbon compounds (M00002)
  Gluconeogenesis, oxaloacetate => fructose-6P (M00003)
  Glycolysis (Embden-Meyerhof pathway), glucose => pyruvate (M00001)
  NAD biosynthesis, aspartate => quinolinate => NAD (M00115)
  Menaquinone biosynthesis, chorismate (+ polyprenyl-PP) => menaquinol (M00116)
  Ubiquinone biosynthesis, prokaryotes, chorismate (+ polyprenyl-PP) => ubiquinol (M00117)
  Glutathione biosynthesis, glutamate => glutathione (M00118)
  Pantothenate biosynthesis, valine/L-aspartate => pantothenate (M00119)
  Pentose phosphate pathway, non-oxidative phase, fructose-6P => ribose-5P (M00007)
  Entner-Doudoroff pathway, glucose-6P => glyceraldehyde-3P + pyruvate (M00008)
  Proline biosynthesis, glutamate => proline (M00015)
  Lysine biosynthesis, succinyl-DAP pathway, aspartate => lysine (M00016)
  Methionine biosynthesis, aspartate => homoserine => methionine (M00017)
  Threonine biosynthesis, aspartate => homoserine => threonine (M00018)
  Coenzyme A biosynthesis, pantothenate => CoA (M00120)
  Heme biosynthesis, plants and bacteria, glutamate => heme (M00121)
  Cobalamin biosynthesis, cobyrinate a,c-diamide => cobalamin (M00122)
  Biotin biosynthesis, pimeloyl-ACP/CoA => biotin (M00123)
  Pyridoxal phosphate biosynthesis, erythrose-4P => pyridoxal-P (M00124)
  C5 isoprenoid biosynthesis, non-mevalonate pathway (M00096)
  Cytochrome bc1 complex respiratory unit (M00151)
  UDP-Glc biosynthesis, Glc => UDP-Glc (M00549)
  Ascorbate degradation, ascorbate => D-xylulose-5P (M00550)
  Betaine biosynthesis, choline => betaine (M00555)
  Glycine cleavage system (M00621)
  Galactose degradation, Leloir pathway, galactose => alpha-D-glucose-1P (M00632)
  Assimilatory nitrate reduction, nitrate => ammonia (M00531)
  UDP-Gal biosynthesis, Gal => UDP-Gal (M00554)
  Dissimilatory nitrate reduction, nitrate => ammonia (M00530)
  Isoleucine biosynthesis, threonine => 2-oxobutanoate => isoleucine (M00570)
  Pimeloyl-ACP biosynthesis, BioC-BioH pathway, malonyl-ACP => pimeloyl-ACP (M00572)
  F-type ATPase, prokaryotes and chloroplasts (M00157)
  Leucine biosynthesis, 2-oxoisovalerate => 2-oxoisocaproate (M00432)
  Fatty acid biosynthesis, elongation (M00083)
  Pyruvate oxidation, pyruvate => acetyl-CoA (M00307)
  beta-Oxidation (M00087)
  Phosphatidylethanolamine (PE) biosynthesis, PA => PS => PE (M00093)
  Arginine biosynthesis, ornithine => arginine (M00844)
  Siroheme biosynthesis, glutamyl-tRNA => siroheme (M00846)
  Glycogen degradation, glycogen => glucose-6P (M00855)
  Glycogen biosynthesis, glucose-1P => glycogen/starch (M00854)
  Arginine succinyltransferase pathway, arginine => glutamate (M00879)
  Lipoic acid biosynthesis, plants and bacteria, octanoyl-ACP => dihydrolipoyl-E2/H (M00881)
  Pyrimidine deoxyribonucleotide biosynthesis, UDP => dTTP (M00938)
  Proline degradation, proline => glutamate (M00970)
  Lysine degradation, bacteria, L-lysine => succinate (M00956)
  UDP-GlcNAc biosynthesis, prokaryotes, Fru-6P => UDP-GlcNAc (M00909)
  Thiamine salvage pathway, HMP/HET => TMP (M00899)
  UDP-MurNAc biosynthesis, Fru-6P => UDP-MurNAc (M00995)
  PreQ1 biosynthesis, GTP => 7-Aminomethyl-7-deazaguanine (M00988)
  UDP-Galf biosynthesis, UDP-Glc => UDP-Galf (M01004)
  dTDP-D-Fuc4NAc biosynthesis, Glc-1P => dTDP-D-Fuc4NAc (M01025)
  Methylcitrate cycle (M00982)
  GDP-Man biosynthesis, Fru-6P => GDP-Man (M01000)
